Drug metabolism in Escherichia coli TW10598
Subsystem of AGORA2 Escherichia coli TW10598, a genome-scale metabolic model of Escherichia coli TW10598, version 2.01. It holds 184 reactions and 3 genes.

reaction | equation | compartment | EC | gene rule | PMID
1HIBUP_S_GLCAASE: 1-hydroxy S-ibuprofen beta-glucuronidase | 1-hydroxy S-ibuprofen-glucuronide + H2O -> 1-hydroxy S-ibuprofen + D-glucuronate + H+ | cytosol | - | 913091.3.1659_56.peg | -
1HMDGLUC_GLCAASE: 1-OH-midazolam-glucuronide beta-glucuronidase | 1-OH-midazolam-glucuronide + H2O -> 1-OH-midazolam + D-glucuronate | cytosol | - | 913091.3.1659_56.peg | -
2HATVACIDGLUC_GLCAASE: 2-hydroxy-atorvastatin-acyl-glucuronide beta-glucuronidase | 2-hydroxy-atorvastatin-acyl-glucuronide + H2O -> 2-hydroxy-atorvastatin-acid / ortho-hydroxy-atorvastatin acid + D-glucuronate + H+ | cytosol | - | 913091.3.1659_56.peg | -
2HATVLACGLUC_GLCAASE: 2-hydroxy-atorvastatin-lactone-glucuronide beta-glucuronidase | 2-hydroxy-atorvastatin-lactone-glucuronide + H2O -> 2-hydroxy-atorvastatin-lactone / ortho-hydroxy-atorvastatin lactone + D-glucuronate | cytosol | - | 913091.3.1659_56.peg | -
2HIBUP_S_GLCAASE: 2-hydroxy-S-ibuprofen beta-glucuronidase | 2-hydroxy S-ibuprofen-glucuronide + H2O -> 2-hydroxy-S-ibuprofen + D-glucuronate + H+ | cytosol | - | 913091.3.1659_56.peg | -
2OH_CBZ_GLC_GLCAASE: 2-Hydroxy Carbamazepine Glucuronide beta-glucuronidase | 2-Hydroxy Carbamazepine Glucuronide + H2O -> 2-Hydroxycarbamazepine + D-glucuronate | cytosol | - | 913091.3.1659_56.peg | -
2OH_MTZ_GLC_GLCAASE: 2-Hydroxymetronidazole Glucuronide beta-glucuronidase | 2-Hydroxymetronidazole Glucuronide + H2O -> 2-Hydroxymetronidazole + D-glucuronate | cytosol | - | 913091.3.1659_56.peg | -
3HIBUP_S_GLCAASE: 3-hydroxy S-ibuprofen beta-glucuronidase | 3-hydroxy S-ibuprofen-glucuronide + H2O -> 3-hydroxy S-ibuprofen + D-glucuronate + H+ | cytosol | - | 913091.3.1659_56.peg | -
3OH_CBZ_GLC_GLCAASE: 3-Hydroxy Carbamazepine Glucuronide beta-glucuronidase | 3-Hydroxy Carbamazepine Glucuronide + H2O -> 3-Hydroxycarbamazepine + D-glucuronate | cytosol | - | 913091.3.1659_56.peg | -
3OH_DLOR_GLC_GLCAASE: 3-Hydroxydesloratadine Glucuronide beta-glucuronidase | 3-Hydroxydesloratadine Glucuronide + H2O -> 3-Hydroxydesloratadine + D-glucuronate | cytosol | - | 913091.3.1659_56.peg | -
3OH_MDEA_GLC_GLCAASE: 3-Hydroxy N-Desethylamiodarone Glucuronide (3-Hydroxy_MDEA_Glc) (M15) beta-glucuronidase | 3-Hydroxy N-Desethylamiodarone Glucuronide (3-Hydroxy_MDEA_Glc) (M15) + H2O -> 3-Hydroxy N-Desethylamiodarone (3-Hydroxy_MDEA) (M8) + D-glucuronate | cytosol | - | 913091.3.1659_56.peg | -
3OH_MXN_GLC_GLCAASE: 3-Hydroxymorphinan O-Glucuronide beta-glucuronidase | 3-Hydroxymorphinan O-Glucuronide + H2O -> 3-Hydroxymorphinan + D-glucuronate | cytosol | - | 913091.3.1659_56.peg | -
4DH_TPNO_1GLC_GLCAASE: 4-Dehydroxytempol 1-O-Glucuronide beta-glucuronidase | 4-Dehydroxytempol 1-O-Glucuronide + H2O -> 4-Dehydroxytempol + D-glucuronate + H+ | cytosol | - | 913091.3.1659_56.peg | -
4HMDGLUC_GLCAASE: 4-OH-midazolam-glucuronide beta-glucuronidase | 4-OH-midazolam-glucuronide + H2O -> 4-OH-midazolam + D-glucuronate | cytosol | - | 913091.3.1659_56.peg | -
4OH_DCF_GLC_GLCAASE: 4-Hydroxydiclofenac Glucuronide beta-glucuronidase | 4-Hydroxydiclofenac Glucuronide + H2O -> 4-Hydroxydiclofenac + D-glucuronate + H+ | cytosol | - | 913091.3.1659_56.peg | -
4OH_KP_GLC_GLCAASE: 4-Hydroxybenzyl Ketoprofen Glucuronide beta-glucuronidase | 4-Hydroxybenzyl Ketoprofen Glucuronide + H2O -> 4-Hydroxybenzyl Ketoprofen + D-glucuronate + H+ | cytosol | - | 913091.3.1659_56.peg | -
4OH_LEVOLE_GLC_GLCAASE: 4-Hydroxy Levamisole Glucuronide beta-glucuronidase | 4-Hydroxy Levamisole Glucuronide + H2O -> 4-Hydroxy Levamisole (M1) + D-glucuronate | cytosol | - | 913091.3.1659_56.peg | -
4OH_METH_GLC_GLCAASE: 4-Hydroxymethamphetamine Glucuronide beta-glucuronidase | 4-Hydroxymethamphetamine Glucuronide + H2O -> 4-Hydroxymethamphetamine + D-glucuronate + H+ | cytosol | - | 913091.3.1659_56.peg | -
4OH_PROPL_GLC_GLCAASE: 4-Hydroxypropranolol Glucuronide beta-glucuronidase | 4-Hydroxypropranolol Glucuronide + H2O -> 4-Hydroxypropanolol + D-glucuronate | cytosol | - | 913091.3.1659_56.peg | -
4OH_TRZ_GLC_GLCAASE: 4-Hydroxy Triazolam Glucuronide beta-glucuronidase | 4-Hydroxy Triazolam Glucuronide + H2O -> 4-Hydroxytriazolam + D-glucuronate | cytosol | - | 913091.3.1659_56.peg | -
4OH_VCZ_GLC_GLCAASE: 4-Hydroxyvoriconazole Glucuronide beta-glucuronidase | 4-Hydroxyvoriconazole Glucuronide + H2O -> 4-Hydroxyvoriconazole + D-glucuronate + H+ | cytosol | - | 913091.3.1659_56.peg | -
5OHFVSGLU_GLCAASE: 5-hydroxy-fluvastatin-glucuronide beta-glucuronidase | 5-hydroxy-fluvastatin-glucuronide + H2O -> 5-hydroxy-fluvastatin + D-glucuronate | cytosol | - | 913091.3.1659_56.peg | -
5OH_SULFP_GLC_GLCAASE: 5-Hydroxy-Sulfapyridine-O-Glucuronide beta-glucuronidase | 5-Hydroxy-Sulfapyridine-O-Glucuronide + H2O -> 5-Hydroxy-Sulfapyridine + D-glucuronate + H+ | cytosol | - | 913091.3.1659_56.peg | -
6BHGLZGLC_GLCAASE: 6-beta-OH-gliclazide-glucuronide beta-glucuronidase | 6-beta-OH-gliclazide-glucuronide + H2O -> 6-beta-OH-gliclazide + D-glucuronate | cytosol | - | 913091.3.1659_56.peg | -
6OHFVSGLU_GLCAASE: 6-hydroxy-fluvastatin-glucuronide beta-glucuronidase | 6-hydroxy-fluvastatin-glucuronide + H2O -> 6-hydroxy-fluvastatin + D-glucuronate | cytosol | - | 913091.3.1659_56.peg | -
7BHGLZ_GLCAASE: 7-beta-OH-gliclazide beta-glucuronidase | 7-beta-OH-gliclazide-glucuronide + H2O -> 7-beta-OH-gliclazide + D-glucuronate | cytosol | - | 913091.3.1659_56.peg | -
7OH_EFV_GLC_GLCAASE: 7-hydroxy-Efavirenz Glucuronide beta-glucuronidase | 7-hydroxy-Efavirenz Glucuronide + H2O -> 7-hydroxy-Efavirenz + D-glucuronate + H+ | cytosol | - | 913091.3.1659_56.peg | -
814DIOH_EFV_GLC_GLCAASE: 8 14-Dihydroxyefavirenz Glucuronide beta-glucuronidase | 8,14-Dihydroxyefavirenz Glucuronide + H2O -> 8,14-Dihydroxyefavirenz + D-glucuronate + H+ | cytosol | - | 913091.3.1659_56.peg | -
8OH_EFV_GLC_GLCAASE: 8-hydroxy-Efavirenz Glucuronide beta-glucuronidase | 8-hydroxy-Efavirenz Glucuronide + H2O -> 8-hydroxy-Efavirenz + D-glucuronate + H+ | cytosol | - | 913091.3.1659_56.peg | -
AC5ASAc: 5-aminosalicylic acid acetylation | 5-Aminosalicylic Acid (Mesalamine) + Acetyl-CoA -> N-Acetyl-5-Aminosalicylic Acid + CoA | cytosol | - | 913091.3.2259_48.peg | -
ACMPGLU_GLCAASE: Acetaminophen glucuronide beta-glucuronidase | Acetaminophen glucuronide + H2O -> acetaminophen/ paracetamol + D-glucuronate | cytosol | - | 913091.3.1659_56.peg | -
ACMP_GLC_GLCAASE: Acetaminophen Glucuronide beta-glucuronidase | Acetaminophen Glucuronide + H2O -> acetaminophen/ paracetamol + D-glucuronate | cytosol | - | 913091.3.1659_56.peg | -
AC_AMN_B_GLY_GLC_GLCAASE: Acetyl 4-Aminobenzoylglycine Glucuronide beta-glucuronidase | Acetyl 4-Aminobenzoylglycine Glucuronide + H2O -> Acetyl 4-Aminobenzoylglycine + D-glucuronate | cytosol | - | 913091.3.1659_56.peg | -
ALKP_R788epp: Glycerone Phosphate Phosphohydrolase (Fostamatinib), periplasmatic | O2 [periplasm] + R788 (Fostamatinib) [periplasm] -> CO2 [periplasm] + H+ [cytosol] + phosphate [cytosol] + R406 [periplasm] | several | - | - | -
ALPZ_4OH_GLC_GLCAASE: 4-Hydroxyalprazolam Glucuronide beta-glucuronidase | 4-Hydroxyalprazolam Glucuronide + H2O -> 4-Hydroxyalprazolam + D-glucuronate | cytosol | - | 913091.3.1659_56.peg | -
ALPZ_AOH_GLC_GLCAASE: Alpha-Hydroxyalprazolam Glucuronide beta-glucuronidase | Alpha-Hydroxyalprazolam Glucuronide + H2O -> Alpha-Hydroxyalprazolam + D-glucuronate | cytosol | - | 913091.3.1659_56.peg | -
AM14_GLC_GLCAASE: Desmethylalfentanil Glucuronide (AM14 Glucuronide) beta-glucuronidase | Desmethylalfentanil Glucuronide (AM14 Glucuronide) + H2O -> Desmethylalfentanil (AM14) + D-glucuronate + H+ | cytosol | - | 913091.3.1659_56.peg | -
AM1CGLC_GLCAASE: AM1c-glucuronide (cyclosporine) beta-glucuronidase | AM1c-glucuronide (cyclosporine) + H2O -> AM1c (cyclosporine) + D-glucuronate | cytosol | - | 913091.3.1659_56.peg | -
AM5_GLC_GLCAASE: N-(4-Hydroxyphenyl)Propanamide Glucuronide (AM5 Glucuronide) beta-glucuronidase | N-(4-Hydroxyphenyl)Propanamide Glucuronide (AM5 Glucuronide) + H2O -> N-(4-Hydroxyphenyl)Propanamide (AM5) + D-glucuronate + H+ | cytosol | - | 913091.3.1659_56.peg | -
AM6_GLC_GLCAASE: Desmethylnoralfentanil Glucuronide (AM6 Glucuronide) beta-glucuronidase | Desmethylnoralfentanil Glucuronide (AM6 Glucuronide) + H2O -> Desmethylnoralfentanil (AM6) + D-glucuronate + H+ | cytosol | - | 913091.3.1659_56.peg | -
AMIO_C_GLC_GLCAASE: Carboxylamiodarone Glucuronide (M19) beta-glucuronidase | Carboxylamiodarone Glucuronide (M19) + H2O -> Carboxylamiodarone (M12) + D-glucuronate + H+ | cytosol | - | 913091.3.1659_56.peg | -
AMIO_GLC_GLCAASE: Amiodarone Glucuronide (M16) beta-glucuronidase | Amiodarone Glucuronide (M16) + H2O -> Amiodarone + D-glucuronate + H+ | cytosol | - | 913091.3.1659_56.peg | -
AMNTD_M6_GLC_GLCAASE: Amantadine M6 Glucuronide beta-glucuronidase | Amantadine M6 Glucuronide + H2O -> Oxidation Product Of M3 M6 + D-glucuronate | cytosol | - | 913091.3.1659_56.peg | -
AMN_B_GLY_GLC_GLCAASE: 4-Aminobenzoylglycine Glucuronide beta-glucuronidase | 4-Aminobenzoylglycine Glucuronide + H2O -> 4-Aminobenzoylglycine + D-glucuronate | cytosol | - | 913091.3.1659_56.peg | -
ATVACYLGLUC_GLCAASE: atorvastatin-acyl-glucuronide / G2 beta-glucuronidase | atorvastatin-acyl-glucuronide / G2 -> atorvastatin-lactone + D-glucuronate | cytosol | - | 913091.3.1659_56.peg | -
ATVETHGLUC_GLCAASE: atorvastatin-ether-glucuronide -G1 beta-glucuronidase | atorvastatin-ether-glucuronide -G1 + 2 H2O -> atorvastatin-acid + 2 D-glucuronate | cytosol | - | 913091.3.1659_56.peg | -
ATVLACGLUC_GLCAASE: atorvastatin-lactone-ether-glucuronide / G3 beta-glucuronidase | atorvastatin-lactone-ether-glucuronide / G3 + H2O -> atorvastatin-lactone + D-glucuronate | cytosol | - | 913091.3.1659_56.peg | -
BHPM_GLC_GLCAASE: Bis-(P-Hydroxy-Phenyl)-Pyridyl-2-Methane Glucuronide beta-glucuronidase | Bis-(P-Hydroxy-Phenyl)-Pyridyl-2-Methane Glucuronide + H2O -> (Bis-(P-Hydroxyphenyl)-Pyridyl-2-Methane + D-glucuronate + H+ | cytosol | - | 913091.3.1659_56.peg | -
BILR_M10_GLCAASE: BILR M10 beta-glucuronidase | BILR M10 + H2O -> BILR 355 + D-glucuronate + H+ | cytosol | - | 913091.3.1659_56.peg | -
BILR_M12_GLCAASE: BILR M12 beta-glucuronidase | BILR M12 + H2O -> BILR M7 + D-glucuronate + H+ | cytosol | - | 913091.3.1659_56.peg | -
BILR_M15_GLCAASE: BILR M15 beta-glucuronidase | BILR M15 + H2O -> BILR M14 + D-glucuronate + H+ | cytosol | - | 913091.3.1659_56.peg | -
BILR_M16_GLCAASE: BILR M16 beta-glucuronidase | BILR M16 + H2O -> BILR 355 + D-glucuronate + H+ | cytosol | - | 913091.3.1659_56.peg | -
BSN_GLC_GLCAASE: Bosentan Glucuronide beta-glucuronidase | Bosentan Glucuronide + H2O -> Bosentan + D-glucuronate + H+ | cytosol | - | 913091.3.1659_56.peg | -
BZ_GLC_GLCAASE: Benzoic Acid Glucuronide beta-glucuronidase | Benzoic Acid Glucuronide + H2O -> benzoate + D-glucuronate + H+ | cytosol | - | 913091.3.1659_56.peg | -
CAP_NRepp: Chloramphenicol Microbiota nitroreduction, periplasmatic | Chloramphenicol [periplasm] + H+ [cytosol] + NADPH [cytosol] <-> H2O [cytosol] + NADP+ [cytosol] + Nitrosochloramphenicol [periplasm] | several | - | - | -
CARIBUP_S_GLCAASE: S-carboxy ibuprofen beta-glucuronidase | S-carboxy ibuprofen glucuronide + H2O -> S-carboxy ibuprofen + D-glucuronate + H+ | cytosol | - | 913091.3.1659_56.peg | -
CBZ_GLC_GLCAASE: Carbamazepine Glucuronide beta-glucuronidase | Carbamazepine Glucuronide + H2O -> Carbamazepine + D-glucuronate | cytosol | - | 913091.3.1659_56.peg | -
CCOuqpp: Cytochrome Cbb3 oxidase (Ubiquinol), periplasmatic | 4 H+ [cytosol] + 0.5 O2 [cytosol] + Ubiquinol-8 [cytosol] -> H2O [cytosol] + 4 H+ [periplasm] + Ubiquinone-8 [cytosol] | several | - | - | -
CD6168_GLC_GLCAASE: CD6168 Glucuronide beta-glucuronidase | CD6168 Glucuronide + H2O -> CD6168 + D-glucuronate + 2 H+ | cytosol | - | 913091.3.1659_56.peg | -
CHLPHNCL_GLC_GLCAASE: Chloramphenicol 3-Glucuronide beta-glucuronidase | Chloramphenicol 3-Glucuronide + H2O -> Chloramphenicol + D-glucuronate | cytosol | - | 913091.3.1659_56.peg | -
CLCXB_C_GLC_GLCAASE: Carboxycelecoxib Glucuronide beta-glucuronidase | Carboxycelecoxib Glucuronide + H2O -> Carboxycelecoxib + D-glucuronate + H+ | cytosol | - | 913091.3.1659_56.peg | -
CLCXB_GLC_GLCAASE: Celecoxib Glucuronide beta-glucuronidase | Celecoxib Glucuronide + H2O -> Celecoxib + D-glucuronate | cytosol | - | 913091.3.1659_56.peg | -
CLOBI_GLC_GLCAASE: Clopidogrel Acyl-Beta-D-Glucuronide beta-glucuronidase | Clopidogrel Acyl-Beta-D-Glucuronide + H2O -> Clopidogrel Carboxylic Acid + D-glucuronate | cytosol | - | 913091.3.1659_56.peg | -
CVM1GLUC_GLCAASE: cerivastatin-M1-glucuronide beta-glucuronidase | cerivastatin-M1-glucuronide + H2O -> cerivastatin-M1 + D-glucuronate | cytosol | - | 913091.3.1659_56.peg | -
CVM23GLUC_GLCAASE: cerivastatin-M23-glucuronide beta-glucuronidase | cerivastatin-M23-glucuronide + H2O -> cerivastatin-M23 + D-glucuronate | cytosol | - | 913091.3.1659_56.peg | -
CZP_NRepp: Clonazepam Microbiota nitroreduction, periplasmatic | Clonazepam [periplasm] + 3 H+ [cytosol] + 3 NADPH [cytosol] <-> 7-Aminoclonazepam [periplasm] + 2 H2O [cytosol] + 3 NADP+ [cytosol] | several | - | - | -
DAA_GLC_GLCAASE: Deaminated Amiodarone Glucuronide (M14) beta-glucuronidase | Deaminated Amiodarone Glucuronide (M14) + H2O -> Deaminated Amiodarone (M5) + D-glucuronate | cytosol | - | 913091.3.1659_56.peg | -
DCF_GLC_GLCAASE: Diclofenac Acyl Glucuronide beta-glucuronidase | Diclofenac Acyl Glucuronide + H2O -> Diclofenac + D-glucuronate + H+ | cytosol | - | 913091.3.1659_56.peg | -
DDEA_GLC_GLCAASE: Di-N-Desethylamiodarone Glucuronide Conjugate (DDEA_Glc) beta-glucuronidase | Di-N-Desethylamiodarone Glucuronide Conjugate (DDEA_Glc) + H2O -> Di-N-Desethylamiodarone (DDEA) + D-glucuronate | cytosol | - | 913091.3.1659_56.peg | -
DES_ASTZL_GLC_GLCAASE: Desmethylastemozole Glucuronide beta-glucuronidase | Desmethylastemozole Glucuronide + H2O -> Desmethylastemizole + D-glucuronate | cytosol | - | 913091.3.1659_56.peg | -
DIGOXIN_GLC_GLCAASE: Digoxin 16-Glucuronide beta-glucuronidase | Digoxin 16-Glucuronide + H2O -> Digoxin + D-glucuronate + H+ | cytosol | - | 913091.3.1659_56.peg | -
DLB_GLC_GLCAASE: Deleobuvir Glucuronide beta-glucuronidase | Deleobuvir Glucuronide + H2O -> Deleobuvir + D-glucuronate + 2 H+ | cytosol | - | 913091.3.1659_56.peg | -
DNPZ_M11_GLCAASE: Donepezil Metabolite M11 beta-glucuronidase | Donepezil Metabolite M11 + H2O -> 6-O-Desmethyldonepezil + D-glucuronate | cytosol | - | 913091.3.1659_56.peg | -
DNPZ_M12_GLCAASE: Donepezil Metabolite M12 beta-glucuronidase | Donepezil Metabolite M12 + H2O -> 5-O-Desmethyl Donepezil + D-glucuronate | cytosol | - | 913091.3.1659_56.peg | -
DNPZ_M13_GLCAASE: Donepezil Metabolite M13 beta-glucuronidase | Donepezil Metabolite M13 + H2O -> Donepezil Metabolite M9 + D-glucuronate | cytosol | - | 913091.3.1659_56.peg | -
DNPZ_M14_GLCAASE: Donepezil Metabolite M14 beta-glucuronidase | Donepezil Metabolite M14 + H2O -> Donepezil Metabolite M9 + D-glucuronate | cytosol | - | 913091.3.1659_56.peg | -
DOH_ETR_GLC_GLCAASE: Etravarine Dihydroxylated Glucuronide beta-glucuronidase | Etravarine Dihydroxylated Glucuronide + H2O -> Etravarine Dihydroxylated (M4, M5, M6) + D-glucuronate + H+ | cytosol | - | 913091.3.1659_56.peg | -
DOH_VCZ_GLC_GLCAASE: Dihydroxyvoriconazole Glucuronide beta-glucuronidase | Dihydroxyvoriconazole Glucuronide + H2O -> Dihydroxyvoriconazole + D-glucuronate + H+ | cytosol | - | 913091.3.1659_56.peg | -
DXO_GLC_GLCAASE: Dextrorphan O-Glucuronide beta-glucuronidase | Dextrorphan O-Glucuronide + H2O -> Dextrorphan + D-glucuronate + H+ | cytosol | - | 913091.3.1659_56.peg | -
EFV_GLC_GLCAASE: Efavirenz Glucuronide beta-glucuronidase | Efavirenz Glucuronide + H2O -> Efavirenz + D-glucuronate + H+ | cytosol | - | 913091.3.1659_56.peg | -
ELTR_GLC_GLCAASE: Eltrombopag Glucuronide (M2) beta-glucuronidase | Eltrombopag Glucuronide (M2) + H2O -> Eltrombopag + D-glucuronate + H+ | cytosol | - | 913091.3.1659_56.peg | -
ELTR_M4_GLCAASE: Eltrombopag M4 (Glucuronide Conjugate) beta-glucuronidase | Eltrombopag M4 (Glucuronide Conjugate) + H2O -> D-glucuronate + H+ + Sb_Y (Intermediate Of M4) | cytosol | - | 913091.3.1659_56.peg | -
ESTRADIOLGLC_GLCAASE: Estradiol-17-glucuronide beta-glucuronidase | 17beta-estradiol 3-glucosiduronic acid + H2O -> Estradiol c + D-glucuronate + H+ | cytosol | - | 913091.3.1659_56.peg | -
ESTRIOLGLC_GLCAASE: Estriol-16-glucuronide beta-glucuronidase | 16-Glucuronide-estriol + H2O -> Estriol c + D-glucuronate + H+ | cytosol | - | 913091.3.1659_56.peg | -
ESTRONEGLC_GLCAASE: Estrone-3-glucuronide beta-glucuronidase | estrone 3-glucosiduronic acid + H2O -> Estrone cytosol + D-glucuronate + H+ | cytosol | - | 913091.3.1659_56.peg | -
EZTMB_GLC_GLCAASE: Ezetimibe Glucuronide beta-glucuronidase | Ezetimibe Glucuronide + H2O -> Ezetimibe + D-glucuronate | cytosol | - | 913091.3.1659_56.peg | -
FCSND: Cytosine Deaminase (5-Fluorocytosine) | 5-Fluorocytosine + H2O + H+ -> 5-Fluorouracil + Ammonium | cytosol | - | 913091.3.2749.peg | -
FCSNDepp: Cytosine Deaminase (5-Fluorocytosine), periplasmatic | 5-Fluorocytosine + H2O + H+ -> 5-Fluorouracil + Ammonium | periplasm | - | - | -
FVSGLUC_GLCAASE: fluvstatin-glucuronide beta-glucuronidase | fluvstatin-glucuronide + H2O -> fluvastatin + D-glucuronate | cytosol | - | 913091.3.1659_56.peg | -
FVSTETGLU_GLCAASE: des-isopropyl-dihydro-fluvastatin-tetranor-glucuronide beta-glucuronidase | des-isopropyl-dihydro-fluvastatin-tetranor-glucuronide + H2O -> des-isopropyl-dihydro-fluvastatin-tetranor + D-glucuronate | cytosol | - | 913091.3.1659_56.peg | -
GLTMN_GLC_GLCAASE: Galantamine Glucuronide beta-glucuronidase | Galantamine Glucuronide + H2O -> D-glucuronate + Galantamine | cytosol | - | 913091.3.1659_56.peg | -
GMFL_GLC_GLCAASE: Gemfibrozil 1-O-Beta-Glucuronide beta-glucuronidase | Gemfibrozil 1-O-Beta-Glucuronide + H2O -> D-glucuronate + Gemfibrozil + H+ | cytosol | - | 913091.3.1659_56.peg | -
GMFL_MIII_GLC_GLCAASE: M3 Glucuronide beta-glucuronidase | M3 Glucuronide + H2O -> D-glucuronate + Gemfibrozil M3 (Benzoic Acid Metabolite) + H+ | cytosol | - | 913091.3.1659_56.peg | -
GMFL_MII_GLC_GLCAASE: M2 Glucuronide beta-glucuronidase | M2 Glucuronide + H2O -> D-glucuronate + Gemfibrozil M2 (Benzyl Alcohol Metabolite) + H+ | cytosol | - | 913091.3.1659_56.peg | -
GMFL_MI_GLC_GLCAASE: M1 Glucuronide beta-glucuronidase | M1 Glucuronide + H2O -> D-glucuronate + Gemfibrozil M1 (4-Ring Hydroxylated Metabolite) + H+ | cytosol | - | 913091.3.1659_56.peg | -
GTACMP_GLCAASE: glucuronide-thiomethyl-acetaminophen conjugate beta-glucuronidase | glucuronide-thiomethyl-acetaminophen conjugate + H2O -> D-glucuronate + thiomethyl-conjugate-acetaminophen | cytosol | - | 913091.3.1659_56.peg | -
HKtpp: H+/K+ Gastric/Non-Gastric P-ATPase And ABC ATPase, periplasmatic | ATP [cytosol] + H2O [cytosol] + potassium [periplasm] -> ADP [cytosol] + H+ [periplasm] + potassium [cytosol] + phosphate [cytosol] | several | 3.6.3.10, 3.6.3.12 | - | -
HST_37_DIGLC_GLCAASE: Hesperetin 3 7-Diglucuronide beta-glucuronidase | H2O + Hesperetin 3,7-Diglucuronide -> D-glucuronate + Hesperetin 7-O-Glucuronide (Aglycone Of Hesperidin) | cytosol | - | 913091.3.1659_56.peg | -
HST_7_GLC_GLCAASE: Hesperetin 7-O-Glucuronide (Aglycone Of Hesperidin) beta-glucuronidase | H2O + Hesperetin 7-O-Glucuronide (Aglycone Of Hesperidin) -> D-glucuronate + Hesperetin | cytosol | - | 913091.3.1659_56.peg | -
HST_37_DIGLC_GLCAASE2: Hesperetin 3 7-Diglucuronide beta-glucuronidase | H2O + Hesperetin 3,7-Diglucuronide -> D-glucuronate + Hesperetin 3-O-Glucuronide (Aglycone Of Hesperidin) | cytosol | - | 913091.3.1659_56.peg | -
HST_3_GLC_GLCAASE: Hesperetin 3-O-Glucuronide (Aglycone Of Hesperidin) beta-glucuronidase | H2O + Hesperetin 3-O-Glucuronide (Aglycone Of Hesperidin) -> D-glucuronate + Hesperetin | cytosol | - | 913091.3.1659_56.peg | -
HST_3GLC_7S_GLCAASE: Hesperetin 3-O-Glucuronide 7-Sulfate beta-glucuronidase | H2O + Hesperetin 3-O-Glucuronide 7-Sulfate -> D-glucuronate + H+ + Hesperetin 7-O-Sulfate | cytosol | - | 913091.3.1659_56.peg | -
HST_7GLC_3S_GLCAASE: Hesperetin 7-O-Glucuronide 3-Sulfate beta-glucuronidase | H2O + Hesperetin 7-O-Glucuronide 3-Sulfate -> D-glucuronate + H+ + Hesperetin 3-O-Sulfate | cytosol | - | 913091.3.1659_56.peg | -
IBUPGLUC_GLCAASE: ibuprofen acyl glucuronide beta-glucuronidase | H2O + ibuprofen acyl glucuronide -> D-glucuronate + H+ + ibuprofen-S | cytosol | - | 913091.3.1659_56.peg | -
IMN_GLC_GLCAASE: Indomethacin Glucuronide beta-glucuronidase | H2O + Indomethacin Glucuronide -> D-glucuronate + H+ + Indomethacin | cytosol | - | 913091.3.1659_56.peg | -
INV_M1_GLCAASE: Indanyl Glucuronide M1 beta-glucuronidase | H2O + Indanyl Glucuronide M1 -> D-glucuronate + H+ + Indinavir | cytosol | - | 913091.3.1659_56.peg | -
ISNZDAc: 5-aminosalicylic acid acetylation | Acetyl-CoA + Isoniazid <-> N-Acetylisoniazid + CoA | cytosol | - | 913091.3.2259_48.peg | -
ISOSORBIDE_5MN_GLC_GLCAASE: Isosorbide 5-Mononitrate 2-Beta-D-Glucuronide beta-glucuronidase | H2O + Isosorbide 5-Mononitrate 2-Beta-D-Glucuronide -> D-glucuronate + Isosorbide 5-Mononitrate | cytosol | - | 913091.3.1659_56.peg | -
KPROFEN_GLC_GLCAASE: Ketoprofen Glucuronide beta-glucuronidase | H2O + Ketoprofen Glucuronide -> D-glucuronate + H+ + Ketoprofen (2-(3-Benzoylphenyl)Propionic Acid) | cytosol | - | 913091.3.1659_56.peg | -
LSTN1GLUC_GLCAASE: Losartan-N1-glucuronide beta-glucuronidase | H2O + Losartan-N1-glucuronide -> D-glucuronate + H+ + Losartan | cytosol | - | 913091.3.1659_56.peg | -
LSTNM4_GLCAASE: Losartan-M4 (glucuronide derivative) beta-glucuronidase | H2O + Losartan-M4 (glucuronide derivative) -> D-glucuronate + H+ + Losartan-E3174/ losartan-M6 | cytosol | - | 913091.3.1659_56.peg | -
LSTNM7_GLCAASE: Losartan-N2-glucuronide / Losartan-M7 beta-glucuronidase | H2O + Losartan-N2-glucuronide / Losartan-M7 -> D-glucuronate + H+ + Losartan | cytosol | - | 913091.3.1659_56.peg | -
MDZGLC_GLCAASE: Midazolam-glucuronide beta-glucuronidase | H2O + Midazolam-Glucuronide -> D-glucuronate + H+ + Midazolam | cytosol | - | 913091.3.1659_56.peg | -
MDZ_GLC_GLCAASE: Midazolam Glucuronide beta-glucuronidase | H2O + Midazolam Glucuronide -> D-glucuronate + Midazolam | cytosol | - | 913091.3.1659_56.peg | -
MISO_GLC_GLCAASE: Misonidazole Glucuronide beta-glucuronidase | H2O + Misonidazole Glucuronide -> D-glucuronate + Misonidazole | cytosol | - | 913091.3.1659_56.peg | -
MRPHN_3GLC_GLCAASE: Morphine 3-Glucuronide beta-glucuronidase | H2O + Morphine 3-Glucuronide -> D-glucuronate + H+ + Morphine | cytosol | - | 913091.3.1659_56.peg | -
MRPHN_6GLC_GLCAASE: Morphine 6-Glucuronide beta-glucuronidase | H2O + Morphine 6-Glucuronide -> D-glucuronate + H+ + Morphine | cytosol | - | 913091.3.1659_56.peg | -
MTZ_GLC_GLCAASE: Metronidazole Beta-D-Glucuronide beta-glucuronidase | H2O + Metronidazole Beta-D-Glucuronide -> D-glucuronate + Metronidazole | cytosol | - | 913091.3.1659_56.peg | -
NSLDP_M5_GLC_GLCAASE: Nisoldipine (M5) Glucuronide beta-glucuronidase | H2O + Nisoldipine (M5) Glucuronide -> D-glucuronate + H+ + Nisoldipine (M5) | cytosol | - | 913091.3.1659_56.peg | -
NVERP_GLC_GLCAASE: Norverapamil Glucuronide beta-glucuronidase | H2O + H+ + Norverapamil Glucuronide -> D-glucuronate + Norverapamil | cytosol | - | 913091.3.1659_56.peg | -
NVERPtepp: beta-glucuronidase reaction product export Norverapamil, periplasmatic | Norverapamil [cytosol] -> Norverapamil [periplasm] | several | - | - | -
NZP_NRepp: Nitrazepam Microbiota nitroreduction, periplasmatic | 3 H+ [periplasm] + 3 NADPH [cytosol] + Nitrazepam, Benzalin, Neozepam [periplasm] <-> 7-Amino Nitrozepam [periplasm] + 2 H2O [periplasm] + 3 NADP+ [cytosol] | several | - | - | -
N_OH_PHTN_GLC_GLCAASE: N-Hydroxylated Phenacetin Glucuronide beta-glucuronidase | N-Hydroxylated Phenacetin Glucuronide + H2O -> N-Hydroxylated Phenacetin + D-glucuronate | cytosol | - | 913091.3.1659_56.peg | -
ODSM_EGLTMN_GLC_GLCAASE: O-Desmethylepigalantamine Glucuronide beta-glucuronidase | H2O + O-Desmethylepigalantamine Glucuronide -> D-glucuronate + O-Desmethylepigalantamine | cytosol | - | 913091.3.1659_56.peg | -
ODSM_GLTMN_GLC_GLCAASE: O-Desmethylgalantamine Glucuronide beta-glucuronidase | H2O + O-Desmethylgalantamine Glucuronide -> D-glucuronate + O-Desmethylgalantamine | cytosol | - | 913091.3.1659_56.peg | -
OH_ETR_GLC_GLCAASE: Etravarine Monohydroxylated Glucuronide (M7) beta-glucuronidase | H2O + Etravarine Monohydroxylated Glucuronide (M7) -> D-glucuronate + H+ + Etravarine Monohydroxylated (M1, M2, M3) | cytosol | - | 913091.3.1659_56.peg | -
OH_PBL_GLC_GLCAASE: Phenobarbital O-Glucuronide beta-glucuronidase | H2O + Phenobarbital O-Glucuronide -> D-glucuronate + P-Hydroxyphenobarbital | cytosol | - | 913091.3.1659_56.peg | -
PHPPA_GLC_GLCAASE: 3-(3-Hydroxyphenyl)Propionate Glucuronide beta-glucuronidase | H2O + 3-(3-Hydroxyphenyl)Propionate Glucuronide -> D-glucuronate + p-hydroxyphenylpropionic acid | cytosol | - | 913091.3.1659_56.peg | -
PHTN_GLC_GLCAASE: Phenacetin Glucuronide beta-glucuronidase | H2O + Phenacetin Glucuronide -> N-Hydroxylated Phenacetin + D-glucuronate | cytosol | - | 913091.3.1659_56.peg | -
PROB_GLC_GLCAASE: Probenecid Acyl Beta-D-Glucuronide beta-glucuronidase | H2O + Probenecid Acyl Beta-D-Glucuronide -> D-glucuronate + H+ + Probenecid | cytosol | - | 913091.3.1659_56.peg | -
PRONT_GLC_GLCAASE: Prontosil Glucuronide beta-glucuronidase | H2O + Prontosil Glucuronide -> D-glucuronate + Prontosil | cytosol | - | 913091.3.1659_56.peg | -
PROPL_GLC_GLCAASE: Propranolol Glucuronide beta-glucuronidase | H2O + Propranolol Glucuronide -> D-glucuronate + Propranolol | cytosol | - | 913091.3.1659_56.peg | -
PRX_MII_GLC_GLCAASE: Paroxetine Mii Glucuronide beta-glucuronidase | H2O + Paroxetine Mii Glucuronide -> D-glucuronate + H+ + Paroxetine Mii | cytosol | - | 913091.3.1659_56.peg | -
PRX_MI_GLC_GLCAASE: Paroxetine Mi Glucuronide beta-glucuronidase | H2O + Paroxetine Mi Glucuronide -> D-glucuronate + H+ + Paroxetine Mi | cytosol | - | 913091.3.1659_56.peg | -
PTVSTGLUC_GLCAASE: pitavastatin-glucuronide beta-glucuronidase | 2 H2O + pitavastatin-glucuronide -> 2 D-glucuronate + 2 H+ + pitavastatin | cytosol | - | 913091.3.1659_56.peg | -
PVSGLUC_GLCAASE: pravastatin glucuronide beta-glucuronidase | H2O + pravastatin glucuronide -> D-glucuronate + pravastatin | cytosol | - | 913091.3.1659_56.peg | -
R406_GLC_GLCAASE: Lactam N-Glucuronide Of R406 beta-glucuronidase | H2O + Lactam N-Glucuronide Of R406 -> D-glucuronate + H+ + R406 | cytosol | - | 913091.3.1659_56.peg | -
R529_GLC_GLCAASE: Glucuronide R529 beta-glucuronidase | H2O + Glucuronide R529 -> D-glucuronate + H+ + R529 | cytosol | - | 913091.3.1659_56.peg | -
REGFNB_GLC_GLCAASE: Regorafenib-glucuronide beta-glucuronidase | H2O + regorafenib-N-ß-glucuronide -> D-glucuronate + H+ + Regorafenib | cytosol | - | 913091.3.1659_56.peg | -
REP_GLC_GLCAASE: Repaglinide Acyl-Beta-D-Glucuronide beta-glucuronidase | H2O + Repaglinide Acyl-Beta-D-Glucuronide -> D-glucuronate + H+ + Repaglinide | cytosol | - | 913091.3.1659_56.peg | -
RPN_104557_CB_GLC_GLCAASE: SKF 104557 Carbamyl Glucuronide beta-glucuronidase | H2O + SKF 104557 Carbamyl Glucuronide -> CO2 + D-glucuronate + H+ + SKF 104557 (N-Despropyl Ropinirole) | cytosol | - | 913091.3.1659_56.peg | -
RPN_96990_GLC_GLCAASE: SKF 96990 Glucuronide beta-glucuronidase | H2O + SKF 96990 Glucuronide -> D-glucuronate + SKF 96990 | cytosol | - | 913091.3.1659_56.peg | -
RPN_OH_GLC_GLCAASE: SKF 89124 Glucuronide beta-glucuronidase | H2O + SKF 89124 Glucuronide -> D-glucuronate + Hydroxy Ropinirole | cytosol | - | 913091.3.1659_56.peg | -
RSVGLUC_GLCAASE: rosuvastatin-glucuronide beta-glucuronidase | 2 H2O + rosuvastatin-glucuronide -> 2 D-glucuronate + 2 H+ + rosuvastatin | cytosol | - | 913091.3.1659_56.peg | -
R_6OH_WARF_GLC_GLCAASE: R-6-Hydroxywarfarin Glucuronate beta-glucuronidase | R-6-Hydroxywarfarin Glucuronate + H2O -> R-6-Hydroxywarfarin + D-glucuronate + 2 H+ | cytosol | - | 913091.3.1659_56.peg | -
R_7OH_WARF_GLC_GLCAASE: R-7-Hydroxy Warfarin Glucuronate beta-glucuronidase | R-7-Hydroxy Warfarin Glucuronate + H2O -> R-7-Hydroxywarfarin + D-glucuronate + 2 H+ | cytosol | - | 913091.3.1659_56.peg | -
R_8OH_WARF_GLC_GLCAASE: R-8-Hydroxywarfarin Glucuronate beta-glucuronidase | R-8-Hydroxywarfarin Glucuronate + H2O -> R-8-Hydroxywarfarin + D-glucuronate + 2 H+ | cytosol | - | 913091.3.1659_56.peg | -
SCH_488128_GLCAASE: SCH 488128 beta-glucuronidase | H2O + SCH 488128 -> Ezetimibe + D-glucuronate | cytosol | - | 913091.3.1659_56.peg | -
SCH_57871_GLC_GLCAASE: SCH 57871 Glucuronide beta-glucuronidase | H2O + SCH 57871 Glucuronide -> D-glucuronate + SCH 57871 | cytosol | - | 913091.3.1659_56.peg | -
SELRdmqpp: Selenate reductase (2-demethylmenaquinone), periplasmatic | 2-Demethylmenaquinol 8 [cytosol] + selenate [periplasm] -> 2-Demethylmenaquinone 8 [cytosol] + H2O [periplasm] + selenite [periplasm] | several | - | - | -
SELRmqpp: Selenate reductase (Menaquinol), periplasmatic | Menaquinol 8 [cytosol] + selenate [periplasm] -> H2O [periplasm] + Menaquinone 8 [cytosol] + selenite [periplasm] | several | - | - | -
SFND_1689_GLC_GLCAASE: Nw 1689 Acyl Glucuronide beta-glucuronidase | H2O + Nw 1689 Acyl Glucuronide -> D-glucuronate + H+ + Nw 1689 (N-Dealkylated Safinamide) | cytosol | - | 913091.3.1659_56.peg | -
SFTZ_GLC_GLCAASE: Sulfathiazole Glucuronide beta-glucuronidase | H2O + Sulfathiazole Glucuronide -> D-glucuronate + Sulfathiazole | cytosol | - | 913091.3.1659_56.peg | -
SIMVGLUC_GLCAASE: simvastatin-acyl-glucuronide beta-glucuronidase | H2O + simvastatin-acyl-glucuronide -> D-glucuronate + H+ + simvastatin dihydroxy acid form | cytosol | - | 913091.3.1659_56.peg | -
SMAP_GLC_GLCAASE: 2-Sulfamoylacetylphenol Glucuronide beta-glucuronidase | H2O + 2-Sulfamoylacetylphenol Glucuronide -> D-glucuronate + H+ + 2-Sulfamoylacetylphenol | cytosol | - | 913091.3.1659_56.peg | -
SN38G_GLCAASE: SN38 glucuronide beta-glucuronidase | H2O + SN38 glucuronide -> D-glucuronate + H+ + SN-38 | cytosol | - | 913091.3.1659_56.peg | -
SPZ_GLC_GLCAASE: Sulfinpyrazone Glucuronide beta-glucuronidase | H2O + Sulfinpyrazone Glucuronide -> D-glucuronate + Sulfinpyrazone | cytosol | - | 913091.3.1659_56.peg | -
SPZ_SFN_GLC_GLCAASE: Sulfinpyrazone Sulfone Glucuronide beta-glucuronidase | H2O + Sulfinpyrazone Sulfone Glucuronide -> D-glucuronate + Sulfinpyrazone Sulfone | cytosol | - | 913091.3.1659_56.peg | -
STG_M3_GLCAASE: Sitagliptin M3 (Ether Glucuronide Conjugate Of A Hydroxylated Derivative) beta-glucuronidase | H2O + Sitagliptin M3 (Ether Glucuronide Conjugate Of A Hydroxylated Derivative) -> D-glucuronate + Sitagliptin | cytosol | - | 913091.3.1659_56.peg | -
STG_M4_GLCAASE: Sitagliptin M4 (N-Carbomyl Glucuronide Conjugate) beta-glucuronidase | H2O + H+ + Sitagliptin M4 (N-Carbomyl Glucuronide Conjugate) -> CO2 + D-glucuronate + Sitagliptin | cytosol | - | 913091.3.1659_56.peg | -
S_4OH_WARF_GLC_GLCAASE: S-4-Hydroxywarfarin Glucuronate beta-glucuronidase | S-4-Hydroxywarfarin Glucuronate + H2O -> S-4-Hydroxywarfarin + D-glucuronate + 2 H+ | cytosol | - | 913091.3.1659_56.peg | -
S_6OH_WARF_GLC_GLCAASE: S-6-Hydroxywarfarin Glucuronate beta-glucuronidase | S-6-Hydroxywarfarin Glucuronate + H2O -> S-6-Hydroxywarfarin + D-glucuronate + 2 H+ | cytosol | - | 913091.3.1659_56.peg | -
TAT_GLCAASE: N-(2-Methyl-3-Chlorophenyl)-Anthranilic Acid beta-glucuronidase | H2O + N-(2-Methyl-3-Chlorophenyl)-Anthranilic Acid -> D-glucuronate + H+ + Tolfenamic Acid | cytosol | - | 913091.3.1659_56.peg | -
TGZ_GLC_GLCAASE: Troglitazone Glucuronide beta-glucuronidase | H2O + Troglitazone Glucuronide -> D-glucuronate + Troglitazone | cytosol | - | 913091.3.1659_56.peg | -
THD2pp: NAD(P) transhydrogenase, periplasmatic | 2 H+ [periplasm] + NADH [cytosol] + NADP+ [cytosol] -> 2 H+ [cytosol] + NAD+ [cytosol] + NADPH [cytosol] | several | 1.6.1.1 | - | -
TLF_A_M1_GLCAASE: N-(2-Hydroxymethyl-3-Chlorophenyl)-Anthranilic Acid beta-glucuronidase | H2O + N-(2-Hydroxymethyl-3-Chlorophenyl)-Anthranilic Acid -> D-glucuronate + H+ + Tolfenamic Acid 2 | cytosol | - | 913091.3.1659_56.peg | -
TLF_A_M2_GLCAASE: N-(2-Hydroxymethyl-3-Chloro-4-Hydroxyphenyl)-Anthranilic Acid beta-glucuronidase | H2O + N-(2-Hydroxymethyl-3-Chloro-4-Hydroxyphenyl)-Anthranilic Acid -> D-glucuronate + H+ + Tolfenamic Acid 2A | cytosol | - | 913091.3.1659_56.peg | -
TLF_A_M3_GLCAASE: N-(2-Formyl-3-Chlorophenyl) Anthranilic Acid beta-glucuronidase | H2O + N-(2-Formyl-3-Chlorophenyl) Anthranilic Acid -> D-glucuronate + H+ + Tolfenamic Acid 3 | cytosol | - | 913091.3.1659_56.peg | -
TLF_A_M4A_GLCAASE: Tolfenamic Acid M4A beta-glucuronidase | H2O + Tolfenamic Acid M4A -> D-glucuronate + H+ + Tolfenamic Acid 1A | cytosol | - | 913091.3.1659_56.peg | -
TLF_A_M4_GLCAASE: N-(2-Methyl-3- Chloro-4-Hydroxyphenyl)-Anthranilic Acid beta-glucuronidase | H2O + N-(2-Methyl-3- Chloro-4-Hydroxyphenyl)-Anthranilic Acid -> D-glucuronate + H+ + Tolfenamic Acid 1A | cytosol | - | 913091.3.1659_56.peg | -
TLF_A_M5A_GLCAASE: Tolfenamic Acid M5A beta-glucuronidase | H2O + Tolfenamic Acid M5A -> D-glucuronate + Tolfenamic Acid 1B | cytosol | - | 913091.3.1659_56.peg | -
TLF_A_M5B_GLCAASE: Tolfenamic Acid M5B beta-glucuronidase | H2O + Tolfenamic Acid M5B -> D-glucuronate + N-(2-Methyl-3-Chloro-5-Hydroxyphenyl)-Anthranilic Acid | cytosol | - | 913091.3.1659_56.peg | -
TLF_A_M5_GLCAASE: N-(2-Methyl-3-Chloro-5-Hydroxyphenyl)-Anthranilic Acid beta-glucuronidase | H2O + N-(2-Methyl-3-Chloro-5-Hydroxyphenyl)-Anthranilic Acid -> D-glucuronate + H+ + Tolfenamic Acid 1B | cytosol | - | 913091.3.1659_56.peg | -
TLF_A_M6_GLCAASE: N-(2-Carboxy-3-Chlorophenyl)-Anthranilic Acid beta-glucuronidase | H2O + N-(2-Carboxy-3-Chlorophenyl)-Anthranilic Acid -> D-glucuronate + H+ + Tolfenamic Acid 4 | cytosol | - | 913091.3.1659_56.peg | -
TLF_A_M9_GLCAASE: N-(2-Methyl-3-Chloro-4-Metoxyphenyl)-Anthranilic Acid beta-glucuronidase | H2O + N-(2-Methyl-3-Chloro-4-Metoxyphenyl)-Anthranilic Acid -> D-glucuronate + H+ + Tolfenamic Acid 1X | cytosol | - | 913091.3.1659_56.peg | -
TLMS_GLC_GLCAASE: Telmisartan Glucuronide beta-glucuronidase | H2O + Telmisartan Glucuronide -> D-glucuronate + H+ + Telmisartan | cytosol | - | 913091.3.1659_56.peg | -
TOLCP_AC_GLC_GLCAASE: Tolcapone N-Acetyl Amino Glucuronide beta-glucuronidase | H2O + Tolcapone N-Acetyl Amino Glucuronide -> D-glucuronate + Tolcapone N-Acetyl Amino Metabolite | cytosol | - | 913091.3.1659_56.peg | -
TOLCP_AM_GLC_GLCAASE: Tolcapone Amine Glucuronide beta-glucuronidase | H2O + Tolcapone Amine Glucuronide -> D-glucuronate + Tolcapone Amine Derivative | cytosol | - | 913091.3.1659_56.peg | -
TOLCP_GLC_GLCAASE: Tolcapone 3-Beta-D-Glucuronide beta-glucuronidase | H2O + Tolcapone 3-Beta-D-Glucuronide -> D-glucuronate + Tolcapone | cytosol | - | 913091.3.1659_56.peg | -
TPNO_1GLC_4G_GLCAASE: Tempol 1-O-Glucuronide And 4-O-Glucoside beta-glucuronidase | H2O + Tempol 1-O-Glucuronide And 4-O-Glucoside -> D-glucuronate + H+ + Tempol 4-O-Glucoside | cytosol | - | 913091.3.1659_56.peg | -
TPNO_4GLC_GLCAASE: Tempol 4-O-Glucuronide beta-glucuronidase | H2O + Tempol 4-O-Glucuronide -> D-glucuronate + H+ + Tempol Hydroxylamine | cytosol | - | 913091.3.1659_56.peg | -
TSACMGLUC_GLCAASE: thiomethyl-sulphoxide-acetaminophen-glucuronide beta-glucuronidase | H2O + thiomethyl-sulphoxide-acetaminophen-glucuronide -> D-glucuronate + thiomethyl-sulphoxide-conjugate-acetaminophen | cytosol | - | 913091.3.1659_56.peg | -
ELTR_M3_GLCAASE: Eltrombopag M3 (Glucuronide Conjugate) beta-glucuronidase | 2 S-Adenosyl-L-homocysteine + Eltrombopag M3 (Glucuronide Conjugate) + 4 H+ + 2 NADH -> 2 S-Adenosyl-L-methionine + D-glucuronate + 2 NAD+ + Sb-611855 (Intermediate Of M3) | cytosol | - | 913091.3.1659_56.peg | -
GLC3MEACP_GLCAASE: glucuronide-conjugate of 3-methoxy-acetaminophen beta-glucuronidase | S-Adenosyl-L-methionine + glucuronide-conjugate of 3-methoxy-acetaminophen + H2O -> 3-methoxy-acetaminophen + S-Adenosyl-L-homocysteine + D-glucuronate + H+ | cytosol | - | 913091.3.1659_56.peg | -

Genes: 913091.3.1659_56.peg, 913091.3.2259_48.peg, 913091.3.2749.peg